Organism: Homo sapiens
Category: Metabolite Pathway / Metabolic

Description
A triglyceride (TG, triacylglycerol, TAG, or triacylglyceride) is an ester derived from glycerol and three fatty acids. Triglycerides are the main constituents of body fat in humans and other animals, as well as vegetable fat. They are also present in the blood to enable the bidirectional transference of adipose fat and blood glucose from the liver, and are a major component of human skin oils. (Wikipedia) De novo biosynthesis of triglycerides is also known as the phosphatidic acid pathway, and it is mainly associated with the liver and adipose tissue. All membrane-localized enzymes are coloured dark green in the image. First, dihydroxyacetone phosphate (or glycerone phosphate) from glycolysis is used by the cytosolic enzyme glycerol-3-phosphate dehydrogenase [NAD(+)] to synthesize sn-glycerol 3-phosphate. Second, the mitochondrial outer membrane enzyme glycerol-3-phosphate acyltransferase esterifies an acyl-group to the sn-1 position of sn-glycerol 3-phosphate to form 1-acyl-sn-glycerol 3-phosphate (lysophosphatidic acid or LPA). The next three steps are localized to the endoplasmic reticulum membrane. The enzyme 1-acyl-sn-glycerol-3-phosphate acyltransferase converts LPA into phosphatidic acid (1,2-diacyl-sn-glycerol 3-phosphate) by esterifying an acyl-group to the sn-2 position of the glycerol backbone. Next, magnesium-dependent phosphatidate phosphatase catalyzes the conversion of phosphatidic acid into diacylglycerol. Last, the enzyme diacylglycerol O-acyltransferase synthesizes triacylglycerol from diacylglycerol and a fatty acyl-CoA.

Proteins
Glycerol-3-phosphate acyltransferase 1, mitochondrial (GPAM, Q9HCL2); Glycerol-3-phosphate dehydrogenase [NAD(+)], cytoplasmic (GPD1, P21695); 1-acyl-sn-glycerol-3-phosphate acyltransferase alpha (AGPAT1, Q99943); Diacylglycerol O-acyltransferase 1 (DGAT1, O75907); Phosphatidate phosphatase LPIN1 (LPIN1, Q14693)

Metabolites
Anteisoheneicosanoyl-CoA; Coenzyme A; DG(i-19:0/a-21:0/0:0); Dihydroxyacetone phosphate; Glycerol 3-phosphate; Hydrogen Ion; Isodocosanoyl-CoA; Isononadecanoyl-CoA; LPA(i-19:0/0:0); NAD; NADH; PA(i-19:0/a-21:0); Phosphate; TG(i-19:0/a-21:0/i-22:0); Water

Steps
1. NADH + Dihydroxyacetone phosphate + Hydrogen Ion => NAD + Glycerol 3-phosphate; catalyst: Glycerol-3-phosphate dehydrogenase [NAD(+)], cytoplasmic (GPD1)
2. Isononadecanoyl-CoA + Glycerol 3-phosphate => Coenzyme A + LPA(i-19:0/0:0); catalyst: Glycerol-3-phosphate acyltransferase 1, mitochondrial (GPAM)
3. Anteisoheneicosanoyl-CoA + LPA(i-19:0/0:0) => Coenzyme A + PA(i-19:0/a-21:0); catalyst: 1-acyl-sn-glycerol-3-phosphate acyltransferase alpha (AGPAT1)
4. Water + PA(i-19:0/a-21:0) => Phosphate + DG(i-19:0/a-21:0/0:0); catalyst: Phosphatidate phosphatase LPIN1 (LPIN1)
5. Isodocosanoyl-CoA + DG(i-19:0/a-21:0/0:0) => TG(i-19:0/a-21:0/i-22:0) + Coenzyme A; catalyst: Diacylglycerol O-acyltransferase 1 (DGAT1)

Linked pathways
Glycolysis via Dihydroxyacetone phosphate

References
PMID 18238778, PMID 21873652, PMID 16214399, PMID 8944226, PMID 24549054, PMID 7772607, PMID 14702039, PMID 17974005

Pathway: De Novo Triacylglycerol Biosynthesis TG(i-19:0/a-21:0/i-22:0) (SMP0039701, PW040605)